Cardiolipin Biosynthesis CL(22:5(4Z,7Z,10Z,13Z,16Z)/20:2(11Z,14Z)/22:5(4Z,7Z,10Z,13Z,16Z)/18:2(9Z,12Z)) (SMP0247512)

Organism: Homo sapiens
Category: Metabolite Pathway / Metabolic

Description
Cardiolipin (CL) is an important component of the inner mitochondrial membrane where it constitutes about 20% of the total lipid composition. It is essential for the optimal function of numerous enzymes that are involved in mitochondrial energy metabolism (Wikipedia). Cardiolipin biosynthesis occurs mainly in the mitochondria, but there also exists an alternative synthesis route for CDP-diacylglycerol that takes place in the endoplasmic reticulum. This second route may supplement this pathway. All membrane-localized enzymes are coloured dark green in the image. First, dihydroxyacetone phosphate (or glycerone phosphate) from glycolysis is used by the cytosolic enzyme glycerol-3-phosphate dehydrogenase [NAD(+)] to synthesize sn-glycerol 3-phosphate. Second, the mitochondrial outer membrane enzyme glycerol-3-phosphate acyltransferase esterifies an acyl-group to the sn-1 position of sn-glycerol 3-phosphate to form 1-acyl-sn-glycerol 3-phosphate (lysophosphatidic acid or LPA). Third, the enzyme 1-acyl-sn-glycerol-3-phosphate acyltransferase converts LPA into phosphatidic acid (PA or 1,2-diacyl-sn-glycerol 3-phosphate) by esterifying an acyl-group to the sn-2 position of the glycerol backbone. PA is then transferred to the inner mitochondrial membrane to continue cardiolipin synthesis. Fourth, magnesium-dependent phosphatidate cytidylyltransferase catalyzes the conversion of PA into CDP-diacylglycerol. Fifth, CDP-diacylglycerol--glycerol-3-phosphate 3-phosphatidyltransferase synthesizes phosphatidylglycerophosphate (PGP). Sixth, phosphatidylglycerophosphatase and protein-tyrosine phosphatase dephosphorylates PGP to form phosphatidylglycerol (PG). Last, cardiolipin synthase catalyzes the synthesis of cardiolipin by transferring a phosphatidyl group from a second CDP-diacylglycerol to PG. It requires a divalent metal cation cofactor.

Reactions among these elements
1. Dihydroxyacetone phosphate + NADH => Glycerol 3-phosphate + NAD; catalyst: Glycerol-3-phosphate dehydrogenase [NAD(+)], cytoplasmic (GPD1)
2. Osbondoyl-CoA + Glycerol 3-phosphate => Coenzyme A + LysoPA(22:5(4Z,7Z,10Z,13Z,16Z)/0:0); catalyst: Glycerol-3-phosphate acyltransferase (GPAM)

Proteins
Glycerol-3-phosphate dehydrogenase [NAD(+)], cytoplasmic (GPD1, P21695); 1-Acyl-sn-glycerol-3-phosphate acyltransferase epsilon (AGPAT5, Q9NUQ2); Phosphatidate cytidylyltransferase 2 (CDS2, O95674); CDP-diacylglycerol--glycerol-3-phosphate 3-phosphatidyltransferase, mitochondrial (PGS1, Q32NB8); Phosphatidylglycerophosphatase and protein-tyrosine phosphatase 1 (PTPMT1, Q8WUK0); Cardiolipin synthase (CRLS1, Q9UJA2); Glycerol-3-phosphate acyltransferase

Genes in the diagram
GPAM

Metabolites
CDP-DG(22:5(4Z,7Z,10Z,13Z,16Z)/18:2(9Z,12Z)); Coenzyme A; Cytidine monophosphate; Cytidine triphosphate; Dihydroxyacetone phosphate; Eicosadienoyl-CoA; Glycerol 3-phosphate; Hydrogen Ion; LysoPA(22:5(4Z,7Z,10Z,13Z,16Z)/0:0); NAD; NADH; Osbondoyl-CoA; PA(22:5(4Z,7Z,10Z,13Z,16Z)/20:2(11Z,14Z)); PG(16:0/16:0); Phosphate; Pyrophosphate; Water

References
PMID 16678169, PMID 21173190, PMID 22409430, PMID 18238778, PMID 16460752, PMID 24549054, PMID 7772607, PMID 14702039, PMID 17974005